Terpenoid backbone biosynthesis in Yersinia enterocolitica subsp. palearctica Y11
Subsystem of KBase model GCF_000253175.1, a genome-scale metabolic model of Yersinia enterocolitica subsp. palearctica Y11. It holds 12 reactions and 8 genes.
The model file names no subsystems; reactions are grouped by the subsystem or pathway that their identifiers have in BiGG, VMH, KEGG or MetaCyc, so a group may be only a fragment of its pathway.

1. dimethyallyl diphosphate:NADP+ oxidoreductase, EC 1.17.1.2
   NADPH + H+ + 1-Hydroxy-2-methyl-2-butenyl 4-diphosphate => H2O + NADP + DMAPP  (cytosol)
   Genes: ispH [Y11_RS18320]

2. Dimethylallyl-diphosphate:isopentenyl-diphosphate, EC 2.5.1.1
   Isopentenyldiphosphate + DMAPP => PPi + H+ + Geranyldiphosphate  (cytosol)
   Genes: ispA [Y11_RS09745] and ispB [Y11_RS17370]

3. Geranyl-diphosphate:isopentenyl-diphosphate geranyltrans-transferase, EC 2.5.1.10
   Isopentenyldiphosphate + Geranyldiphosphate => PPi + H+ + Farnesyldiphosphate  (cytosol)
   Genes: ispA [Y11_RS09745] and ispB [Y11_RS17370]

4. trans,trans-Farnesyl-diphosphate:isopentenyl-diphosphate farnesyltranstransferase, EC 2.5.1.29
   Isopentenyldiphosphate + Farnesyldiphosphate => PPi + H+ + Geranylgeranyl diphosphate  (cytosol)
   Genes: ispB [Y11_RS17370]

5. Undecaprenyl diphosphate synthase, EC 2.5.1.31
   8 Isopentenyldiphosphate + Farnesyldiphosphate <=> 8 PPi + 8 H+ + Bactoprenyl diphosphate  (cytosol)
   Genes: ispU [Y11_RS19530]

6. 1-Deoxy-D-xylulose-5-phosphate isomeroreductase, EC 1.1.1.267
   NADP + 2-C-methyl-D-erythritol4-phosphate <=> NADPH + H+ + 1-deoxy-D-xylulose5-phosphate  (cytosol)
   Genes: ispC [Y11_RS19525]

7. 1-hydroxy-2-methyl-2-(E)-butenyl 4-diphosphate reductase (dmpp), EC 1.17.1.2
   NADH + H+ + 1-Hydroxy-2-methyl-2-butenyl 4-diphosphate => H2O + NAD + DMAPP  (cytosol)
   Genes: ispH [Y11_RS18320]

8. isopentenyl-diphosphate:NAD+ oxidoreductase, EC 1.17.1.2
   NADH + H+ + 1-Hydroxy-2-methyl-2-butenyl 4-diphosphate => H2O + NAD + Isopentenyldiphosphate  (cytosol)
   Genes: ispH [Y11_RS18320]

9. CTP: 2-C-Methyl-D-erythritol 4-phosphate cytidylyltransferase, EC 2.7.7.60
   CTP + 2-C-methyl-D-erythritol4-phosphate <=> PPi + 4--cytidine5-diphospho-2-C-methyl-D-erythritol  (cytosol)
   Genes: ispD [Y11_RS10750]

10. ATP:4-(Cytidine 5'-diphospho)-2-C-methyl-D-erythritol 2-phosphotransferase, EC 2.7.1.148
   ATP + 4--cytidine5-diphospho-2-C-methyl-D-erythritol <=> ADP + H+ + 2-phospho-4--cytidine5-diphospho-2-C-methyl-D-erythritol  (cytosol)
   Genes: ispE [Y11_RS05835]

11. 2-Phospho-4-(cytidine 5'-diphospho)-2-C-methyl-D-erythritol CMP-lyase (cyclizing), EC 4.6.1.12
   2-phospho-4--cytidine5-diphospho-2-C-methyl-D-erythritol <=> CMP + 2-C-methyl-D-erythritol2-4-cyclodiphosphate  (cytosol)
   Genes: ispF [Y11_RS10745]

12. isopentenyl-diphosphate:NAD(P)+ oxidoreductase, EC 1.17.1.2
   NADPH + H+ + 1-Hydroxy-2-methyl-2-butenyl 4-diphosphate => H2O + NADP + Isopentenyldiphosphate  (cytosol)
   Genes: ispH [Y11_RS18320]